Pathway: Biosynthesis of cofactors - Pseudoalteromonas sp. LC2018020214 (part 2 of 2)
KEGG pathway pslc01240
Organism: Pseudoalteromonas sp. LC2018020214 (Prokaryotes > Bacteria > other Gammaproteobacteria > Pseudoalteromonas)
Derived from the reference map by orthology, which does not show that the pathway is active here.

[Adenine ribonucleotide biosynthesis, IMP => ADP,ATP (module M00049, complete in this genome)]
2. N6-(1,2-Dicarboxyethyl)-AMP => AMP. N6-(1,2-Dicarboxyethyl)-AMP <=> Fumarate + AMP (R01083, EC 4.3.2.2). Catalysed by adenylosuccinate lyase: purB (JG479_08590).
3. AMP => ADP. ATP + AMP <=> 2 ADP (R00127, EC 2.7.4.3). Catalysed by adenylate kinase: adk (JG479_09890).
4. ADP => ATP. ATP + NDP <=> ADP + Nucleoside triphosphate (R00331, EC 2.7.4.6). Catalysed by nucleoside-diphosphate kinase: ndk.

[Lipoic acid biosynthesis, plants and bacteria, octanoyl-ACP => dihydrolipoyl-E2/H (module M00881, complete in this genome)]
1. Octanoyl-[acp] => [Lipoyl-carrier protein E2]-N6-octanoyl-L-lysine. Octanoyl-[acp] + Lipoyl-carrier protein E2 <=> [Lipoyl-carrier protein E2]-N6-octanoyl-L-lysine + Acyl-carrier protein (R12427, EC 2.3.1.181). Catalysed by lipoyl(octanoyl) transferase: lipB (JG479_10970).
2. [Lipoyl-carrier protein E2]-N6-octanoyl-L-lysine => Enzyme N6-(dihydrolipoyl)lysine. [Lipoyl-carrier protein E2]-N6-octanoyl-L-lysine + [Fe-S] cluster scaffold protein carrying a [4Fe-4S]2+ cluster + 2 S-Adenosyl-L-methionine + 2 Reduced [2Fe-2S] ferredoxin + 8 H+ <=> Enzyme N6-(dihydrolipoyl)lysine + [Fe-S] cluster scaffold protein + 2 Hydrogen sulfide + 4 Fe2+ + 2 L-Methionine + 2 5'-Deoxyadenosine + 2 Oxidized [2Fe-2S] ferredoxin (R12423, EC 2.8.1.8). Catalysed by lipoyl synthase: lipA (JG479_10975).
3. From the substrate of step 1: Octanoyl-[acp] => [Glycine cleavage system H]-N6-octanoyl-L-lysine. Octanoyl-[acp] + Glycine cleavage system H <=> [Glycine cleavage system H]-N6-octanoyl-L-lysine + Acyl-carrier protein (R12428, EC 2.3.1.181). Catalysed by lipoyl(octanoyl) transferase: lipB.
4. [Glycine cleavage system H]-N6-octanoyl-L-lysine => Dihydrolipoylprotein. [Glycine cleavage system H]-N6-octanoyl-L-lysine + [Fe-S] cluster scaffold protein carrying a [4Fe-4S]2+ cluster + 2 S-Adenosyl-L-methionine + 2 Reduced [2Fe-2S] ferredoxin + 8 H+ <=> Dihydrolipoylprotein + [Fe-S] cluster scaffold protein + 2 Hydrogen sulfide + 4 Fe2+ + 2 L-Methionine + 2 5'-Deoxyadenosine + 2 Oxidized [2Fe-2S] ferredoxin (R12424, EC 2.8.1.8). Catalysed by lipoyl synthase: lipA.

[Glutathione biosynthesis, glutamate => glutathione (module M00118, complete in this genome)]
1. L-Glutamate => gamma-L-Glutamyl-L-cysteine. ATP + L-Glutamate + L-Cysteine <=> ADP + Orthophosphate + gamma-L-Glutamyl-L-cysteine (R00894, EC 6.3.2.2). Catalysed by glutamate---cysteine ligase: JG479_11510.
2. gamma-L-Glutamyl-L-cysteine => Glutathione. ATP + gamma-L-Glutamyl-L-cysteine + Glycine <=> ADP + Orthophosphate + Glutathione (R00497, EC 6.3.2.3). Catalysed by glutathione synthase: gshB (JG479_13905).

[Pimeloyl-ACP biosynthesis, BioC-BioH pathway, malonyl-ACP => pimeloyl-ACP (module M00572, partly present)]
1. Malonyl-[acyl-carrier protein] => Malonyl-[acp] methyl ester. S-Adenosyl-L-methionine + Malonyl-[acyl-carrier protein] <=> S-Adenosyl-L-homocysteine + Malonyl-[acp] methyl ester (R09543, EC 2.1.1.197). Catalysed by malonyl-CoA O-methyltransferase: JG479_08125.
2. Malonyl-[acp] methyl ester => 3-Ketoglutaryl-[acp] methyl ester. Malonyl-[acp] methyl ester + Malonyl-[acyl-carrier protein] <=> 3-Ketoglutaryl-[acp] methyl ester + CO2 + Acyl-carrier protein (R10115, EC 2.3.1.179, 2.3.1.41). Catalysed by 3-oxoacyl-[acyl-carrier-protein] synthase I: fabB (JG479_11360); 3-oxoacyl-[acyl-carrier-protein] synthase II: fabF (JG479_06465).
3. 3-Ketoglutaryl-[acp] methyl ester => 3-Hydroxyglutaryl-[acp] methyl ester. 3-Ketoglutaryl-[acp] methyl ester + NADPH + H+ <=> 3-Hydroxyglutaryl-[acp] methyl ester + NADP+ (R10116, EC 1.1.1.100). Catalysed by 3-oxoacyl-[acyl-carrier protein] reductase: fabG (JG479_06455), JG479_07640.
4. 3-Hydroxyglutaryl-[acp] methyl ester => Enoylglutaryl-[acp] methyl ester. 3-Hydroxyglutaryl-[acp] methyl ester <=> Enoylglutaryl-[acp] methyl ester + H2O (R10117, EC 4.2.1.59). Catalysed by 3-hydroxyacyl-[acyl-carrier-protein] dehydratase: fabZ (JG479_05260).
5. Enoylglutaryl-[acp] methyl ester => Glutaryl-[acp] methyl ester. Reaction R10118. No gene is listed for this step.
6. Glutaryl-[acp] methyl ester => 3-Ketopimeloyl-[acp] methyl ester. Glutaryl-[acp] methyl ester + Malonyl-[acyl-carrier protein] <=> 3-Ketopimeloyl-[acp] methyl ester + CO2 + Acyl-carrier protein (R10119, EC 2.3.1.179, 2.3.1.41). Catalysed by 3-oxoacyl-[acyl-carrier-protein] synthase I: fabB; 3-oxoacyl-[acyl-carrier-protein] synthase II: fabF.
7. 3-Ketopimeloyl-[acp] methyl ester => 3-Hydroxypimeloyl-[acp] methyl ester. 3-Ketopimeloyl-[acp] methyl ester + NADPH + H+ <=> 3-Hydroxypimeloyl-[acp] methyl ester + NADP+ (R10120, EC 1.1.1.100). Catalysed by 3-oxoacyl-[acyl-carrier protein] reductase: fabG, JG479_07640.
8. 3-Hydroxypimeloyl-[acp] methyl ester => Enoylpimeloyl-[acp] methyl ester. 3-Hydroxypimeloyl-[acp] methyl ester <=> Enoylpimeloyl-[acp] methyl ester + H2O (R10121, EC 4.2.1.59). Catalysed by 3-hydroxyacyl-[acyl-carrier-protein] dehydratase: fabZ.
9. Enoylpimeloyl-[acp] methyl ester => Pimeloyl-[acyl-carrier protein] methyl ester. Reaction R10122. No gene is listed for this step.
10. Pimeloyl-[acyl-carrier protein] methyl ester => Pimeloyl-[acyl-carrier protein]. Pimeloyl-[acyl-carrier protein] methyl ester + H2O <=> Pimeloyl-[acyl-carrier protein] + Methanol (R09725, EC 3.1.1.85). Catalysed by pimeloyl-[acyl-carrier protein] methyl ester esterase: bioH (JG479_15670).

[Thiamine biosynthesis, prokaryotes, AIR (+ DXP/glycine) => TMP/TPP (module M00895, partly present)]
1. Sulfur-carrier protein => Adenylyl-[sulfur-carrier protein]. Reaction R07459. No gene is listed for this step.
2. Adenylyl-[sulfur-carrier protein] => Thiocarboxy-[sulfur-carrier protein]. [Enzyme]-S-sulfanylcysteine + Adenylyl-[sulfur-carrier protein] + Reduced acceptor <=> AMP + Thiocarboxy-[sulfur-carrier protein] + [Enzyme]-cysteine + Acceptor (R07461, EC 2.8.1.4). Catalysed by tRNA uracil 4-sulfurtransferase: thiI (JG479_04025).
3. New starting compound: Glycine => Iminoglycine. Glycine + Oxygen <=> Iminoglycine + Hydrogen peroxide (R07463, EC 1.4.3.19). Catalysed by glycine oxidase: JG479_02745.
4. 1-Deoxy-D-xylulose 5-phosphate + Iminoglycine + Thiocarboxy-[sulfur-carrier protein] => 2-[(2R,5Z)-2-Carboxy-4-methylthiazol-5(2H)-ylidene]ethyl phosphate. 1-Deoxy-D-xylulose 5-phosphate + Iminoglycine + Thiocarboxy-[sulfur-carrier protein] <=> 2-[(2R,5Z)-2-Carboxy-4-methylthiazol-5(2H)-ylidene]ethyl phosphate + Sulfur-carrier protein + 2 H2O (R10247, EC 2.8.1.10). Catalysed by thiazole synthase: JG479_02755.
5. 2-[(2R,5Z)-2-Carboxy-4-methylthiazol-5(2H)-ylidene]ethyl phosphate => 2-(2-Carboxy-4-methylthiazol-5-yl)ethyl phosphate. Reaction R09977. No gene is listed for this step.
6. New starting compound: Aminoimidazole ribotide => 4-Amino-2-methyl-5-(phosphooxymethyl)pyrimidine. Aminoimidazole ribotide + S-Adenosyl-L-methionine <=> 4-Amino-2-methyl-5-(phosphooxymethyl)pyrimidine + 5'-Deoxyadenosine + L-Methionine + Formate + CO (R03472, EC 4.1.99.17). Catalysed by phosphomethylpyrimidine synthase: thiC (JG479_02740).
7. 4-Amino-2-methyl-5-(phosphooxymethyl)pyrimidine => 4-Amino-5-hydroxymethyl-2-methylpyrimidine diphosphate. ATP + 4-Amino-2-methyl-5-(phosphooxymethyl)pyrimidine <=> ADP + 4-Amino-5-hydroxymethyl-2-methylpyrimidine diphosphate (R04509, EC 2.7.4.7). Catalysed by hydroxymethylpyrimidine kinase / phosphomethylpyrimidine kinase / thiamine-phosphate diphosphorylase: thiE (JG479_02760).
8. 4-Amino-5-hydroxymethyl-2-methylpyrimidine diphosphate + 2-(2-Carboxy-4-methylthiazol-5-yl)ethyl phosphate => Thiamin monophosphate. 4-Amino-5-hydroxymethyl-2-methylpyrimidine diphosphate + 2-(2-Carboxy-4-methylthiazol-5-yl)ethyl phosphate <=> Thiamin monophosphate + Diphosphate + CO2 (R10712, EC 2.5.1.3). Catalysed by hydroxymethylpyrimidine kinase / phosphomethylpyrimidine kinase / thiamine-phosphate diphosphorylase: thiE.
9. Thiamin monophosphate => Thiamin diphosphate. ATP + Thiamin monophosphate <=> ADP + Thiamin diphosphate (R00617, EC 2.7.4.16). Catalysed by thiamine-monophosphate kinase: thiL (JG479_12825).

[De novo pyrimidine biosynthesis, glutamine (+ PRPP) => UMP (module M00051, partly present)]
1. L-Glutamine => Carbamoyl phosphate. 2 ATP + L-Glutamine + HCO3- + H2O <=> 2 ADP + Orthophosphate + L-Glutamate + Carbamoyl phosphate (R00575, EC 6.3.5.5). Catalysed by carbamoyl-phosphate synthase large subunit: carB (JG479_09730); carbamoyl-phosphate synthase small subunit: carA (JG479_09735).
2. Carbamoyl phosphate => N-Carbamoyl-L-aspartate. Carbamoyl phosphate + L-Aspartate <=> Orthophosphate + N-Carbamoyl-L-aspartate (R01397, EC 2.1.3.2). Catalysed by aspartate carbamoyltransferase catalytic subunit: JG479_12200.
3. N-Carbamoyl-L-aspartate => (S)-Dihydroorotate. (S)-Dihydroorotate + H2O <=> N-Carbamoyl-L-aspartate (R01993, EC 3.5.2.3). Catalysed by dihydroorotase: pyrC (JG479_09995).
4. (S)-Dihydroorotate => Orotate. (S)-Dihydroorotate + Quinone <=> Orotate + Hydroquinone (R01868, EC 1.3.5.2). Catalysed by dihydroorotate dehydrogenase: pyrD (JG479_08450).
5. Orotate + 5-Phospho-alpha-D-ribose 1-diphosphate => Orotidine 5'-phosphate. Orotidine 5'-phosphate + Diphosphate <=> Orotate + 5-Phospho-alpha-D-ribose 1-diphosphate (R01870, EC 2.4.2.10). Catalysed by orotate phosphoribosyltransferase: pyrE (JG479_01285).
6. Orotidine 5'-phosphate => UMP. Orotidine 5'-phosphate <=> UMP + CO2 (R00965, EC 4.1.1.23). Catalysed by orotidine-5'-phosphate decarboxylase: pyrF (JG479_07475).

[Pantothenate biosynthesis, valine/L-aspartate => pantothenate (module M00119, partly present)]
1. L-Valine <=> 3-Methyl-2-oxobutanoic acid. L-Valine + 2-Oxoglutarate <=> 3-Methyl-2-oxobutanoic acid + L-Glutamate (R01214, EC 2.6.1.42). Catalysed by branched-chain amino acid aminotransferase: JG479_09345.
2. 3-Methyl-2-oxobutanoic acid => 2-Dehydropantoate. 5,10-Methylenetetrahydrofolate + 3-Methyl-2-oxobutanoic acid + H2O <=> Tetrahydrofolate + 2-Dehydropantoate (R01226, EC 2.1.2.11). Catalysed by 3-methyl-2-oxobutanoate hydroxymethyltransferase: panB (JG479_12940).
3. 2-Dehydropantoate => (R)-Pantoate. (R)-Pantoate + NADP+ <=> 2-Dehydropantoate + NADPH + H+ (R02472, EC 1.1.1.169). Catalysed by 2-dehydropantoate 2-reductase: JG479_04030.
4. New starting compound: L-Aspartate => beta-Alanine. Reaction R00489. No gene is listed for this step.
5. (R)-Pantoate + beta-Alanine => Pantothenate. ATP + (R)-Pantoate + beta-Alanine <=> AMP + Diphosphate + Pantothenate (R02473, EC 6.3.2.1). Catalysed by pantoate--beta-alanine ligase: JG479_12945.

[C1-unit interconversion, prokaryotes (module M00140, partly present)]
1. Tetrahydrofolate => 5,10-Methylenetetrahydrofolate. 5,10-Methylenetetrahydrofolate + Glycine + H2O <=> Tetrahydrofolate + L-Serine (R00945, EC 2.1.2.1). Catalysed by glycine hydroxymethyltransferase: JG479_12860.
2. 5,10-Methylenetetrahydrofolate <=> 5,10-Methenyltetrahydrofolate. 5,10-Methylenetetrahydrofolate + NADP+ <=> 5,10-Methenyltetrahydrofolate + NADPH (R01220, EC 1.5.1.5). Catalysed by methylenetetrahydrofolate dehydrogenase (NADP+) / methenyltetrahydrofolate cyclohydrolase: folD (JG479_05045).
3. 5,10-Methenyltetrahydrofolate <=> 10-Formyltetrahydrofolate. 5,10-Methenyltetrahydrofolate + H2O <=> 10-Formyltetrahydrofolate + H+ (R01655, EC 3.5.4.9). Catalysed by methylenetetrahydrofolate dehydrogenase (NADP+) / methenyltetrahydrofolate cyclohydrolase: folD.
4. 10-Formyltetrahydrofolate => Tetrahydrofolate. Reaction R00943. No gene is listed for this step.

[Further reactions]
- 1,4-Dihydroxy-2-naphthoyl-CoA => 1,4-Dihydroxy-2-naphthoate. 1,4-Dihydroxy-2-naphthoyl-CoA + H2O <=> 1,4-Dihydroxy-2-naphthoate + CoA (R07262, EC 3.1.2.28). Catalysed by 1,4-dihydroxy-2-naphthoyl-CoA hydrolase: JG479_15800.
- Demethylmenaquinol => Menaquinol. Demethylmenaquinol + S-Adenosyl-L-methionine <=> Menaquinol + S-Adenosyl-L-homocysteine (R09736, EC 2.1.1.163). Catalysed by demethylmenaquinone methyltransferase / 2-methoxy-6-polyprenyl-1,4-benzoquinol methylase: ubiE.
- Cob(II)yrinate a,c diamide => Adenosyl cobyrinate a,c diamide. 2 ATP + 2 Cob(II)yrinate a,c diamide + [Reduced NADPH---hemoprotein reductase] <=> 2 Triphosphate + 2 Adenosyl cobyrinate a,c diamide + [Oxidized NADPH---hemoprotein reductase] (R12184, EC 2.5.1.17). Catalysed by cob(I)alamin adenosyltransferase: cobO (JG479_13730).
- Adenosyl cobyrinate a,c diamide => Adenosyl cobyrinate hexaamide. Adenosyl cobyrinate a,c diamide + 4 L-Glutamine + 4 ATP + 4 H2O <=> Adenosyl cobyrinate hexaamide + 4 L-Glutamate + 4 Orthophosphate + 4 ADP (R05225, EC 6.3.5.10). Catalysed by adenosylcobyric acid synthase: JG479_13735.
- Adenosyl cobyrinate hexaamide => Adenosyl cobinamide. ATP + Adenosyl cobyrinate hexaamide + (R)-1-Aminopropan-2-ol <=> ADP + Orthophosphate + Adenosyl cobinamide (R07302, EC 6.3.1.10). Catalysed by adenosylcobinamide-phosphate synthase: ampE (JG479_13455).
- Adenosyl cobyrinate hexaamide => Adenosyl cobinamide phosphate. Adenosyl cobyrinate hexaamide + D-1-Aminopropan-2-ol O-phosphate + ATP <=> Adenosyl cobinamide phosphate + ADP + Orthophosphate (R06529, EC 6.3.1.10). Catalysed by adenosylcobinamide-phosphate synthase: ampE.
- Coproporphyrin III => Fe-coproporphyrin III. Fe-coproporphyrin III + 2 H+ <=> Coproporphyrin III + Fe2+ (R11329, EC 4.99.1.9). Catalysed by protoporphyrin/coproporphyrin ferrochelatase: JG479_19715.
- 3-Hydroxy-L-kynurenine => 3-Hydroxyanthranilate. 3-Hydroxy-L-kynurenine + H2O <=> 3-Hydroxyanthranilate + L-Alanine (R02668, EC 3.7.1.3). Catalysed by kynureninase: JG479_00305.
- D-Glucose 1-phosphate => UDP-glucose. UTP + D-Glucose 1-phosphate <=> Diphosphate + UDP-glucose (R00289, EC 2.7.7.9). Catalysed by UTP--glucose-1-phosphate uridylyltransferase: galU (JG479_02560), galU (JG479_04295), galU (JG479_06525), galU (JG479_14250).
- UDP-glucose => UDP-glucuronate. UDP-glucose + H2O + 2 NAD+ <=> UDP-glucuronate + 2 NADH + 2 H+ (R00286, EC 1.1.1.22). Catalysed by UDPglucose 6-dehydrogenase: JG479_02410, JG479_02565.
- L-Gulonate => L-Gulono-1,4-lactone. L-Gulono-1,4-lactone + H2O <=> L-Gulonate (R02933, EC 3.1.1.17). Catalysed by gluconolactonase: JG479_08975.
- Thiamin monophosphate => Thiamine. Thiamin monophosphate + H2O <=> Thiamine + Orthophosphate (R02135, EC 3.1.3.1). Catalysed by alkaline phosphatase: JG479_16330, JG479_16335, JG479_17070.
- 3-Aminopropanal => beta-Alanine. 3-Aminopropanal + NAD+ + H2O <=> beta-Alanine + NADH + H+ (R00904, EC 1.2.1.3). Catalysed by aldehyde dehydrogenase (NAD+): JG479_09495.
- 8-Amino-7-(carboxyamino)nonanoate => Dethiobiotin. 8-Amino-7-(carboxyamino)nonanoate + ATP <=> Dethiobiotin + ADP + Orthophosphate (R12934, EC 6.3.3.3). Catalysed by dethiobiotin synthetase: bioD.
- Chorismate => 4-Amino-4-deoxychorismate. Chorismate + L-Glutamine <=> 4-Amino-4-deoxychorismate + L-Glutamate (R01716, EC 2.6.1.85). Catalysed by para-aminobenzoate synthetase component I: pabB (JG479_10050).
- 4-Amino-4-deoxychorismate => 4-Aminobenzoate. 4-Amino-4-deoxychorismate <=> 4-Aminobenzoate + Pyruvate (R05553, EC 4.1.3.38). Catalysed by 4-amino-4-deoxychorismate lyase: pabC (JG479_06470).
- Phylloquinone => Phylloquinol. Phylloquinone + NADH + H+ <=> Phylloquinol + NAD+ (R03816, EC 1.6.5.2). Catalysed by NAD(P)H dehydrogenase (quinone): wrbA (JG479_10220).
- Heme => Heme O. Heme + H2O + trans,trans-Farnesyl diphosphate <=> Heme O + Diphosphate (R07411, EC 2.5.1.141). Catalysed by heme o synthase: JG479_12070, JG479_15750.
- Heme O => Heme A. Heme O + H2O + 2 Acceptor <=> Heme A + 2 Reduced acceptor (R07412, EC 1.17.99.9). Catalysed by heme a synthase: JG479_15755.
- GTP => 7,8-Dihydroneopterin 3'-triphosphate. GTP + H2O <=> 7,8-Dihydroneopterin 3'-triphosphate + Formate (R00424, EC 3.5.4.16). Catalysed by GTP cyclohydrolase IA: folE; GTP cyclohydrolase IB: JG479_13440.
- 4-Methyl-5-(2-phosphooxyethyl)thiazole + 4-Amino-5-hydroxymethyl-2-methylpyrimidine diphosphate => Thiamin monophosphate. 4-Amino-5-hydroxymethyl-2-methylpyrimidine diphosphate + 4-Methyl-5-(2-phosphooxyethyl)thiazole <=> Diphosphate + Thiamin monophosphate (R03223, EC 2.5.1.3). Catalysed by hydroxymethylpyrimidine kinase / phosphomethylpyrimidine kinase / thiamine-phosphate diphosphorylase: thiE.
- Menaquinone => Menaquinol. Menaquinone + H+ + NADH <=> Menaquinol + NAD+ (R02964, EC 1.6.5.2). Catalysed by NAD(P)H dehydrogenase (quinone): wrbA.
- NAD+ => NADP+. ATP + NAD+ <=> ADP + NADP+ (R00104, EC 2.7.1.23). Catalysed by NAD+ kinase: nadK (JG479_09780).
- Dihydrofolate <=> Folate. Dihydrofolate + NAD+ <=> Folate + NADH + H+ (R02235, EC 1.5.1.3). Catalysed by dihydrofolate reductase: folA.
- Folate => Tetrahydrofolate. Tetrahydrofolate + 2 NAD+ <=> Folate + 2 NADH + 2 H+ (R00937, EC 1.5.1.3). Catalysed by dihydrofolate reductase: folA.
- Tetrahydrofolate <=> THF-L-glutamate. ATP + Tetrahydrofolate + L-Glutamate <=> ADP + Orthophosphate + THF-L-glutamate (R00942, EC 6.3.2.17). Catalysed by dihydrofolate synthase / folylpolyglutamate synthase: folC.
- Folate => Tetrahydrofolate. Tetrahydrofolate + 2 NADP+ <=> Folate + 2 NADPH + 2 H+ (R00940, EC 1.5.1.3). Catalysed by dihydrofolate reductase: folA.
- Dihydrofolate <=> Folate. Dihydrofolate + NADP+ <=> Folate + NADPH + H+ (R02236, EC 1.5.1.3). Catalysed by dihydrofolate reductase: folA.
- UDP-glucuronate <=> UDP-D-galacturonate (R01385, EC 5.1.3.6). Catalysed by UDP-glucuronate 4-epimerase: JG479_06535.
- 4-Amino-5-hydroxymethyl-2-methylpyrimidine => 4-Amino-2-methyl-5-(phosphooxymethyl)pyrimidine. ATP + 4-Amino-5-hydroxymethyl-2-methylpyrimidine <=> ADP + 4-Amino-2-methyl-5-(phosphooxymethyl)pyrimidine (R03471, EC 2.7.1.49). Catalysed by hydroxymethylpyrimidine kinase / phosphomethylpyrimidine kinase / thiamine-phosphate diphosphorylase: thiE.
- Enzyme N6-(dihydrolipoyl)lysine <=> Enzyme N6-(lipoyl)lysine. Enzyme N6-(dihydrolipoyl)lysine + NAD+ <=> Enzyme N6-(lipoyl)lysine + NADH + H+ (R07618, EC 1.8.1.4). Catalysed by dihydrolipoyl dehydrogenase: JG479_04340, lpdA (JG479_14325).
- L-Methionine => S-Adenosyl-L-methionine. Orthophosphate + Diphosphate + S-Adenosyl-L-methionine <=> ATP + L-Methionine + H2O (R00177, EC 2.5.1.6). Catalysed by S-adenosylmethionine synthetase: JG479_12505.
- Cob(I)alamin => Cobamide coenzyme. ATP + Cob(I)alamin <=> Triphosphate + Cobamide coenzyme (R01492, EC 2.5.1.17). Catalysed by cob(I)alamin adenosyltransferase: cobO.
- 3-(4-Hydroxyphenyl)pyruvate => Homogentisate. 3-(4-Hydroxyphenyl)pyruvate + Oxygen <=> Homogentisate + CO2 (R02521, EC 1.13.11.27). Catalysed by 4-hydroxyphenylpyruvate dioxygenase: hppD (JG479_11725).
- L-Cysteine => [Enzyme]-S-sulfanylcysteine. [Enzyme]-cysteine + L-Cysteine <=> [Enzyme]-S-sulfanylcysteine + L-Alanine (R07460, EC 2.8.1.7). Catalysed by cysteine desulfurase: JG479_02205, JG479_10190.
- 7,8-Dihydrobiopterin => Tetrahydrobiopterin. Tetrahydrobiopterin + NADP+ <=> 7,8-Dihydrobiopterin + NADPH + H+ (R11765, EC 1.5.1.3). Catalysed by dihydrofolate reductase: folA.
- THF-polyglutamate <=> THF-polyglutamate. ATP + THF-polyglutamate(n) + L-Glutamate <=> ADP + Orthophosphate + THF-polyglutamate(n+1) (R04241, EC 6.3.2.17). Catalysed by dihydrofolate synthase / folylpolyglutamate synthase: folC.

[Modules complete in this genome]
- Riboflavin biosynthesis, plants and bacteria, GTP => riboflavin/FMN/FAD (M00125)
- Tetrahydrofolate biosynthesis, GTP => THF (M00126)
- Adenine ribonucleotide biosynthesis, IMP => ADP,ATP (M00049)
- Pyrimidine ribonucleotide biosynthesis, UMP => UDP/UTP,CDP/CTP (M00052)
- NAD biosynthesis, aspartate => quinolinate => NAD (M00115)
- Ubiquinone biosynthesis, prokaryotes, chorismate (+ polyprenyl-PP) => ubiquinol (M00117)
- Glutathione biosynthesis, glutamate => glutathione (M00118)
- Coenzyme A biosynthesis, pantothenate => CoA (M00120)
- Heme biosynthesis, plants and bacteria, glutamate => heme (M00121)
- Biotin biosynthesis, pimeloyl-ACP/CoA => biotin (M00123)
- Pyridoxal phosphate biosynthesis, erythrose-4P => pyridoxal-P (M00124)
- Siroheme biosynthesis, glutamyl-tRNA => siroheme (M00846)
- Lipoic acid biosynthesis, plants and bacteria, octanoyl-ACP => dihydrolipoyl-E2/H (M00881)
- Molybdenum cofactor biosynthesis, GTP => molybdenum cofactor (M00880)
